Cardiolipin Biosynthesis CL(i-13:0/14:0/18:0/i-19:0) (SMP0231372, PW233115)

Organism: Homo sapiens
Category: Metabolite Pathway / Metabolic

Summary:
Cardiolipin (CL) is an important component of the inner mitochondrial membrane where it constitutes about 20% of the total lipid composition. It is essential for the optimal function of numerous enzymes that are involved in mitochondrial energy metabolism (Wikipedia). Cardiolipin biosynthesis occurs mainly in the mitochondria, but there also exists an alternative synthesis route for CDP-diacylglycerol that takes place in the endoplasmic reticulum. This second route may supplement this pathway. All membrane-localized enzymes are coloured dark green in the image. First, dihydroxyacetone phosphate (or glycerone phosphate) from glycolysis is used by the cytosolic enzyme glycerol-3-phosphate dehydrogenase [NAD(+)] to synthesize sn-glycerol 3-phosphate. Second, the mitochondrial outer membrane enzyme glycerol-3-phosphate acyltransferase esterifies an acyl-group to the sn-1 position of sn-glycerol 3-phosphate to form 1-acyl-sn-glycerol 3-phosphate (lysophosphatidic acid or LPA). Third, the enzyme 1-acyl-sn-glycerol-3-phosphate acyltransferase converts LPA into phosphatidic acid (PA or 1,2-diacyl-sn-glycerol 3-phosphate) by esterifying an acyl-group to the sn-2 position of the glycerol backbone. PA is then transferred to the inner mitochondrial membrane to continue cardiolipin synthesis. Fourth, magnesium-dependent phosphatidate cytidylyltransferase catalyzes the conversion of PA into CDP-diacylglycerol. Fifth, CDP-diacylglycerol--glycerol-3-phosphate 3-phosphatidyltransferase synthesizes phosphatidylglycerophosphate (PGP). Sixth, phosphatidylglycerophosphatase and protein-tyrosine phosphatase dephosphorylates PGP to form phosphatidylglycerol (PG). Last, cardiolipin synthase catalyzes the synthesis of cardiolipin by transferring a phosphatidyl group from a second CDP-diacylglycerol to PG. It requires a divalent metal cation cofactor.

Reactions among these elements:
1. Dihydroxyacetone phosphate + NADH => Glycerol 3-phosphate + NAD; enzyme: Glycerol-3-phosphate dehydrogenase [NAD(+)], cytoplasmic (GPD1)
2. Isotridecanoyl-CoA + Glycerol 3-phosphate => Coenzyme A + LysoPA(i-13:0/0:0); enzyme: Glycerol-3-phosphate acyltransferase (GPAM)

Proteins:
Glycerol-3-phosphate dehydrogenase [NAD(+)], cytoplasmic (GPD1, P21695); 1-Acyl-sn-glycerol-3-phosphate acyltransferase epsilon (AGPAT5, Q9NUQ2); Phosphatidate cytidylyltransferase 2 (CDS2, O95674); CDP-diacylglycerol--glycerol-3-phosphate 3-phosphatidyltransferase, mitochondrial (PGS1, Q32NB8); Phosphatidylglycerophosphatase and protein-tyrosine phosphatase 1 (PTPMT1, Q8WUK0); Cardiolipin synthase (CRLS1, Q9UJA2); Glycerol-3-phosphate acyltransferase

Genes in the diagram:
GPAM

Metabolites:
Coenzyme A; Cytidine monophosphate; Cytidine triphosphate; Dihydroxyacetone phosphate; Glycerol 3-phosphate; Hydrogen Ion; Isotridecanoyl-CoA; LysoPA(i-13:0/0:0); NAD; NADH; PG(16:0/16:0); Phosphate; Pyrophosphate; Tetradecanoyl-CoA ; Water

References:
PMID 16678169, PMID 21173190, PMID 22409430, PMID 18238778, PMID 16460752, PMID 24549054, PMID 7772607, PMID 14702039, PMID 17974005